NT5025 (franciscozorrilla/melanie_screen_GEMs): Pyruvate metabolism
Organism: an organism or community that the file does not name
10 reactions and 13 genes.
The model file names no subsystems; reactions are grouped by the subsystem or pathway that their identifiers have in BiGG, VMH, KEGG or MetaCyc, so a group may be only a fragment of its pathway.

1. Acetate kinase, EC 2.7.2.15
   Acetate + ATP <-> Acetyl phosphate + ADP  (cytosol)
   Genes: NZ_CP022122_1_886

2. Phosphotransacetylase, EC 2.3.1.8
   Acetyl-CoA + Phosphate <-> Acetyl phosphate + Coenzyme A  (cytosol)
   Genes: NZ_CP022122_1_885

3. Alcohol dehydrogenase (ethanol), EC 1.1.1.71
   Ethanol + Nicotinamide adenine dinucleotide <-> Acetaldehyde + H+ + Nicotinamide adenine dinucleotide - reduced  (cytosol)
   Genes: NZ_CP022122_1_256

4. Acetaldehyde dehydrogenase (acetylating), EC 1.2.1.10
   Acetaldehyde + Coenzyme A + Nicotinamide adenine dinucleotide <-> Acetyl-CoA + H+ + Nicotinamide adenine dinucleotide - reduced  (cytosol)
   Genes: NZ_CP022122_1_264 or NZ_CP022122_1_572

5. D-lactate dehydrogenase, EC 1.1.1.28
   D-Lactate + Nicotinamide adenine dinucleotide <-> H+ + Nicotinamide adenine dinucleotide - reduced + Pyruvate  (cytosol)
   Genes: NZ_CP022122_1_1552 or NZ_CP022122_1_1573

6. Pyruvate formate lyase, EC 2.3.1.54
   Coenzyme A + Pyruvate -> Acetyl-CoA + Formate  (cytosol)
   Genes: NZ_CP022122_1_1789 or NZ_CP022122_1_1790 or (NZ_CP022122_1_1789 and NZ_CP022122_1_1790)

7. Pyruvate flavodoxin oxidoreductase, EC 1.2.7.-, 1.2.7.1
   Coenzyme A + H+ + Pyruvate + Flavodoxin (oxidized) - obsolete -> Acetyl-CoA + CO2 + Flavodoxin (reduced) - obsolete  (cytosol)
   Genes: NZ_CP022122_1_1343

8. Pyruvate synthase
   Coenzyme A + 2 Flavodoxin semi oxidized + Pyruvate -> Acetyl-CoA + CO2 + 2 Flavodoxin reduced + H+  (cytosol)
   Genes: NZ_CP022122_1_1343

9. Sodium transport out via ABC system, EC 3.6.3.15, 3.6.3.7
   ATP [cytosol] + H2O [cytosol] + Sodium [cytosol] -> ADP [cytosol] + H+ [cytosol] + Phosphate [cytosol] + Sodium [extracellular space]
   Genes: NZ_CP022122_1_1187

10. Oxaloacetate decarboxylase, EC 4.1.1.3
   H+ + Oxaloacetate -> CO2 + Pyruvate  (cytosol)
   Genes: NZ_CP022122_1_1851 or NZ_CP022122_1_609 or (NZ_CP022122_1_1851 and NZ_CP022122_1_609)